Purine metabolism (De novo) in Acinetobacter baumannii strain 470.2913
Subsystem of iCN718 strain model 470.2913, a genome-scale metabolic model of Acinetobacter baumannii strain 470.2913. It holds 14 reactions and 15 genes.

1. Glutamine phosphoribosyldiphosphate amidotransferase (GLUPRT), EC 2.4.2.14
   L-Glutamine + H2O + 5-Phospho-alpha-D-ribose 1-diphosphate -> L-Glutamate + Diphosphate + 5-Phospho-beta-D-ribosylamine  (cytosol)
   Genes: ABAYE1280

2. Phosphoribosylamine---glycine ligase (PPRGL), EC 6.3.4.13
   ATP C10H12N5O13P3 + Glycine + 5-Phospho-beta-D-ribosylamine <-> ADP C10H12N5O10P2 + N1-(5-Phospho-D-ribosyl)glycinamide + 2 H+ + Phosphate  (cytosol)
   Genes: ABAYE1366

3. Phosphoribosylglycinamide formyltransferase (GARFT), EC 2.1.2.2
   10-Formyltetrahydrofolate + N1-(5-Phospho-D-ribosyl)glycinamide -> N2-Formyl-N1-(5-phospho-D-ribosyl)glycinamide + H+ + 5,6,7,8-Tetrahydrofolate  (cytosol)
   Genes: ABAYE0888 or ABAYE2179

4. Phosphoribosylformylglycinamidine synthase (PRFGS), EC 6.3.5.3
   ATP C10H12N5O13P3 + N2-Formyl-N1-(5-phospho-D-ribosyl)glycinamide + L-Glutamine + H2O -> ADP C10H12N5O10P2 + 2-(Formamido)-N1-(5-phospho-D-ribosyl)acetamidine + L-Glutamate + H+ + Phosphate  (cytosol)
   Genes: ABAYE0912

5. Phosphoribosylformylglycinamidine cyclo-ligase (PRFGCL), EC 6.3.3.1
   ATP C10H12N5O13P3 + 2-(Formamido)-N1-(5-phospho-D-ribosyl)acetamidine -> ADP C10H12N5O10P2 + 5-amino-1-(5-phospho-D-ribosyl)imidazole + Phosphate  (cytosol)
   Genes: ABAYE0889

6. Phosphoribosylaminoimidazole carboxylase  ATP dependent (AIRC1)
   5-amino-1-(5-phospho-D-ribosyl)imidazole + ATP C10H12N5O13P3 + CO2 + H2O -> 5-amino-1-(5-phospho-D-ribosyl)imidazole-4-carboxylate + ADP C10H12N5O10P2 + 2 H+ + Phosphate  (cytosol)
   Genes: ABAYE3871 and ABAYE3872

7. Phosphoribosylaminoimidazolesuccinocarboxamide synthase (PRASCSi), EC 6.3.2.6
   5-amino-1-(5-phospho-D-ribosyl)imidazole-4-carboxylate + L-Aspartate + ATP C10H12N5O13P3 <-> (S)-2-[5-Amino-1-(5-phospho-D-ribosyl)imidazole-4-carboxamido]succinate + ADP C10H12N5O10P2 + H+ + Phosphate  (cytosol)
   Genes: ABAYE0056

8. Adenylosuccinate lyase (ADSL2r), EC 4.3.2.2
   (S)-2-[5-Amino-1-(5-phospho-D-ribosyl)imidazole-4-carboxamido]succinate <-> 5-Amino-1-(5-Phospho-D-ribosyl)imidazole-4-carboxamide + Fumarate  (cytosol)
   Genes: ABAYE1039

9. Phosphoribosylaminoimidazolecarboxamide formyltransferase (AICART), EC 2.1.2.3
   10-Formyltetrahydrofolate + 5-Amino-1-(5-Phospho-D-ribosyl)imidazole-4-carboxamide <-> 5-Formamido-1-(5-phospho-D-ribosyl)imidazole-4-carboxamide + 5,6,7,8-Tetrahydrofolate  (cytosol)
   Genes: ABAYE1367

10. IMP cyclohydrolase (IMPC), EC 2.1.2.3, 3.5.4.10
   H2O + IMP <-> 5-Formamido-1-(5-phospho-D-ribosyl)imidazole-4-carboxamide  (cytosol)
   Genes: ABAYE1367

11. Adenylsuccinate lyase (ADSL1r), EC 4.3.2.2
   N6-(1,2-Dicarboxyethyl)-AMP <-> AMP C10H12N5O7P + Fumarate  (cytosol)
   Genes: ABAYE1039

12. Adenylosuccinate synthase (ADSS), EC 6.3.4.4
   L-Aspartate + GTP C10H12N5O14P3 + IMP -> N6-(1,2-Dicarboxyethyl)-AMP + GDP C10H12N5O11P2 + 2 H+ + Phosphate  (cytosol)
   Genes: ABAYE2592

13. IMP dehydrogenase (IMPD), EC 1.1.1.205
   H2O + IMP + NAD+ -> H+ + NADH + Xanthosine 5'-phosphate  (cytosol)
   Genes: ABAYE0166

14. GMP synthase (GMPS2), EC 6.3.5.2
   ATP C10H12N5O13P3 + L-Glutamine + H2O + Xanthosine 5'-phosphate -> AMP C10H12N5O7P + L-Glutamate + GMP C10H12N5O8P + 2 H+ + Diphosphate  (cytosol)
   Genes: ABAYE1456 or ABAYE3740